Glycolysis / Gluconeogenesis in Limosilactobacillus fermentum
Subsystem of Lactobacillus fermentum strain LAC FRN-92 (Tjmoutinho/Lactobacillus), a genome-scale metabolic model of Limosilactobacillus fermentum. It holds 20 reactions and 38 genes.
The model file names no subsystems; reactions are grouped by the subsystem or pathway that their identifiers have in BiGG, VMH, KEGG or MetaCyc, so a group may be only a fragment of its pathway.

- Oxaloacetate + ITP <-> CO2 + Phosphoenolpyruvate + IDP in the cytosol. ITP:oxaloacetate carboxy-lyase (adding ITP; phosphoenolpyruvate-forming) (EC 4.1.1.32), encoded by 1613_._136_._peg_._423.
- ATP + Pyruvate <-> ADP + Phosphoenolpyruvate + H+ in the cytosol. ATP:pyruvate 2-O-phosphotransferase (EC 2.7.1.40), encoded by 1613_._136_._peg_._1641 or 1613_._136_._peg_._1944.
- 2-Phospho-D-glycerate <-> H2O + Phosphoenolpyruvate in the cytosol. 2-phospho-D-glycerate hydro-lyase (phosphoenolpyruvate-forming) (EC 4.2.1.11), encoded by 1613_._136_._peg_._1595 or 1613_._136_._peg_._1918.
- H2O + Salicin-6P -> beta-D-Glucose 6-phosphate + Saligenin in the cytosol. Salicin 6-phosphate glucohydrolase (EC 3.2.1.86), encoded by 1613_._136_._peg_._937 or 1613_._136_._peg_._937.
- beta-D-Glucose 6-phosphate <-> D-fructose-6-phosphate in the cytosol. beta-D-Glucose 6-phosphate ketol-isomerase (EC 5.3.1.9), encoded by 1613_._136_._peg_._1835 or 1613_._136_._peg_._1859 or 1613_._136_._peg_._2065 or 1613_._136_._peg_._468 or 1613_._136_._peg_._618.
- ATP + beta-D-Glucose <-> ADP + H+ + beta-D-Glucose 6-phosphate in the cytosol. ATP:beta-D-glucose 6-phosphotransferase (EC 2.7.1.1, 2.7.1.2), encoded by 1613_._136_._peg_._397.
- D-glucose-6-phosphate <-> beta-D-Glucose 6-phosphate in the cytosol. alpha-D-Glucose 6-phosphate ketol-isomerase (EC 5.1.3.15, 5.3.1.9), encoded by 1613_._136_._peg_._1835 or 1613_._136_._peg_._1859 or 1613_._136_._peg_._2065 or 1613_._136_._peg_._468 or 1613_._136_._peg_._618.
- NAD + Phosphate + Glyceraldehyde3-phosphate <-> NADH + H+ + 1,3-Bisphospho-D-glycerate in the cytosol. D-Glyceraldehyde-3-phosphate:NAD+ oxidoreductase(phosphorylating) (EC 1.2.1.12, 1.2.1.59), encoded by 1613_._136_._peg_._1598.
- ATP + 3-Phosphoglycerate <-> ADP + 1,3-Bisphospho-D-glycerate in the cytosol. ATP:3-phospho-D-glycerate 1-phosphotransferase (EC 2.7.2.3), encoded by 1613_._136_._peg_._1597.
- Oxaloacetate + GTP -> CO2 + GDP + Phosphoenolpyruvate in the cytosol. GTP:oxaloacetate carboxy-lyase (adding GTP;phosphoenolpyruvate-forming) (EC 4.1.1.32), encoded by 1613_._136_._peg_._423.
- NAD + L-Lactate <-> NADH + Pyruvate + H+ in the cytosol. (S)-Lactate:NAD+ oxidoreductase (EC 1.1.1.27), encoded by (1613_._136_._peg_._1112 or 1613_._136_._peg_._1484 or 1613_._136_._peg_._1715 or 1613_._136_._peg_._19 or 1613_._136_._peg_._887) or (1613_._136_._peg_._1112 or 1613_._136_._peg_._1484 or 1613_._136_._peg_._1715 or 1613_._136_._peg_._19 or 1613_._136_._peg_._887).
- Pyruvate + TPP + H+ -> CO2 + 2-Hydroxyethyl-ThPP in the cytosol. pyruvate:thiamin diphosphate acetaldehydetransferase (decarboxylating) (EC 1.2.4.1, 2.2.1.6, 4.1.1.1), encoded by 1613_._136_._peg_._653 or (1613_._136_._peg_._1040 and 1613_._136_._peg_._1041).
- Lipoamide + 2-Hydroxyethyl-ThPP <-> TPP + S-Acetyldihydrolipoamide in the cytosol. 2-(alpha-Hydroxyethyl)thiamine diphosphate:lipoamide (EC 1.2.4.1), encoded by 1613_._136_._peg_._1040 and 1613_._136_._peg_._1041.
- Acetyl-CoA + Dihydrolipoamide <-> CoA + S-Acetyldihydrolipoamide in the cytosol. acetyl-CoA:enzyme N6-(dihydrolipoyl)lysine S-acetyltransferase (EC 2.3.1.12), encoded by 1613_._136_._peg_._1042.
- Glyceraldehyde3-phosphate <-> Glycerone-phosphate in the cytosol. D-glyceraldehyde-3-phosphate aldose-ketose-isomerase (EC 5.3.1.1), encoded by 1613_._136_._peg_._1596 or 1613_._136_._peg_._473.
- H2O + Arbutin-6P -> Quinol + beta-D-Glucose 6-phosphate in the cytosol. Arbutin 6-phosphate glucohydrolase (EC 3.2.1.86), encoded by 1613_._136_._peg_._937 or 1613_._136_._peg_._937.
- 2-Phospho-D-glycerate <-> 3-Phosphoglycerate in the cytosol. 2-Phospho-D-glycerate 2,3-phosphomutase (EC 5.4.2.1, 5.4.2.11, 5.4.2.12), encoded by 1613_._136_._peg_._1000 or 1613_._136_._peg_._1018 or 1613_._136_._peg_._526.
- NAD + Ethanol <-> NADH + H+ + Acetaldehyde in the cytosol. Ethanol:NAD+ oxidoreductase (EC 1.1.1.1, 1.1.1.71), encoded by (1613_._136_._peg_._1352 or 1613_._136_._peg_._143 or 1613_._136_._peg_._1486 or 1613_._136_._peg_._1739 or 1613_._136_._peg_._1759 or 1613_._136_._peg_._1760 or 1613_._136_._peg_._93) or (1613_._136_._peg_._1352 or 1613_._136_._peg_._143 or 1613_._136_._peg_._1486 or 1613_._136_._peg_._1739 or 1613_._136_._peg_._1759 or 1613_._136_._peg_._1760 or 1613_._136_._peg_._93).
- Glucose-1-phosphate <-> D-glucose-6-phosphate in the cytosol. alpha-D-Glucose 1-phosphate 1,6-phosphomutase (EC 5.4.2.2, 5.4.2.5), encoded by 1613_._136_._peg_._17 or 1613_._136_._peg_._828.
- D-Glucose <-> beta-D-Glucose in the cytosol. D-glucose 1-epimerase (EC 5.1.3.3), encoded by 1613_._136_._peg_._645.